# Cardiolipin Biosynthesis CL(i-12:0/18:2(9Z,11Z)/a-21:0/a-21:0) (SMP0049198, PW050106)

Organism: Homo sapiens
Category: Disease

## Summary
Cardiolipin (CL) is an important component of the inner mitochondrial membrane where it constitutes about 20% of the total lipid composition. It is essential for the optimal function of numerous enzymes that are involved in mitochondrial energy metabolism. (Wikipedia) Cardiolipin biosynthesis occurs mainly in the mitochondria, but there also exists an alternative synthesis route for CDP-diacylglycerol that takes place in the endoplasmic reticulum. This second route may supplement this pathway. All membrane-localized enzymes are coloured dark green in the image. First, dihydroxyacetone phosphate (or glycerone phosphate) from glycolysis is used by the cytosolic enzyme glycerol-3-phosphate dehydrogenase [NAD(+)] to synthesize sn-glycerol 3-phosphate. Second, the mitochondrial outer membrane enzyme glycerol-3-phosphate acyltransferase esterifies an acyl-group to the sn-1 position of sn-glycerol 3-phosphate to form 1-acyl-sn-glycerol 3-phosphate (lysophosphatidic acid or LPA). Third, the enzyme 1-acyl-sn-glycerol-3-phosphate acyltransferase converts LPA into phosphatidic acid (PA or 1,2-diacyl-sn-glycerol 3-phosphate) by esterifying an acyl-group to the sn-2 position of the glycerol backbone. PA is then transferred to the inner mitochondrial membrane to continue cardiolipin synthesis. Fourth, magnesium-dependent phosphatidate cytidylyltransferase catalyzes the conversion of PA into CDP-diacylglycerol. Fifth, CDP-diacylglycerol--glycerol-3-phosphate 3-phosphatidyltransferase synthesizes phosphatidylglycerophosphate (PGP). Sixth, phosphatidylglycerophosphatase and protein-tyrosine phosphatase dephosphorylates PGP to form phosphatidylglycerol (PG). Last, cardiolipin synthase catalyzes the synthesis of cardiolipin by transferring a phosphatidyl group from a second CDP-diacylglycerol to PG. It requires a divalent metal cation cofactor. Newly synthesized cardiolipins undergo remodeling, a process carried out by the enzyme tafazzin. A mutated tafazzin gene disrupts this post-synthetic remodeling and causes Barth syndrome (BTHS), an X-linked human disease (PMID: 16973164). BTHS patients seem to lack acyl specificity and consequently, many potential cardiolipin species can exist (PMID: 16226238).

## Reactions
1. NADH + Dihydroxyacetone phosphate + Hydrogen Ion => NAD + Glycerol 3-phosphate; enzyme: Glycerol-3-phosphate dehydrogenase [NAD(+)], cytoplasmic (GPD1)
2. Isododecanoyl-CoA + Glycerol 3-phosphate => Coenzyme A + LPA(i-12:0/0:0); enzyme: Glycerol-3-phosphate acyltransferase 1, mitochondrial (GPAM)
3. LPA(i-12:0/0:0) + (9Z,11Z)-Octadecadienoyl-CoA => Coenzyme A + PA(i-12:0/18:2(9Z,11Z)); enzyme: 1-acyl-sn-glycerol-3-phosphate acyltransferase epsilon (AGPAT5)
4. Cytidine triphosphate + PA(i-12:0/18:2(9Z,11Z)) => CDP-DG(i-12:0/18:2(9Z,11Z)) + Pyrophosphate; enzyme: Phosphatidate cytidylyltransferase 2 (CDS2); EC 2.7.7.41
5. CDP-DG(i-12:0/18:2(9Z,11Z)) + Glycerol 3-phosphate => Cytidine monophosphate + PGP(i-12:0/18:2(9Z,11Z)); enzyme: CDP-diacylglycerol--glycerol-3-phosphate 3-phosphatidyltransferase, mitochondrial (PGS1); EC 2.7.8.5
6. PGP(i-12:0/18:2(9Z,11Z)) + Water => PG(i-12:0/18:2(9Z,11Z)) + Phosphate; enzyme: Phosphatidylglycerophosphatase and protein-tyrosine phosphatase 1 (PTPMT1)
7. CDP-DG(a-21:0/a-21:0) + PG(i-12:0/18:2(9Z,11Z)) => Cytidine monophosphate + CL(i-12:0/18:2(9Z,11Z)/a-21:0/a-21:0); enzyme: Cardiolipin synthase (CRLS1)

## Linked pathways
Glycolysis via Dihydroxyacetone phosphate

## Proteins
Phosphatidate cytidylyltransferase 2 (CDS2, O95674); Cardiolipin synthase (CRLS1, Q9UJA2); CDP-diacylglycerol--glycerol-3-phosphate 3-phosphatidyltransferase, mitochondrial (PGS1, Q32NB8); Glycerol-3-phosphate acyltransferase 1, mitochondrial (GPAM, Q9HCL2); Glycerol-3-phosphate dehydrogenase [NAD(+)], cytoplasmic (GPD1, P21695); Phosphatidylglycerophosphatase and protein-tyrosine phosphatase 1 (PTPMT1, Q8WUK0); 1-acyl-sn-glycerol-3-phosphate acyltransferase epsilon (AGPAT5, Q9NUQ2)

## Metabolites
(9Z,11Z)-Octadecadienoyl-CoA; CDP-DG(a-21:0/a-21:0); CDP-DG(i-12:0/18:2(9Z,11Z)); CL(i-12:0/18:2(9Z,11Z)/a-21:0/a-21:0); Coenzyme A; Cytidine monophosphate; Cytidine triphosphate; Dihydroxyacetone phosphate; Glycerol 3-phosphate; Hydrogen Ion; Isododecanoyl-CoA; LPA(i-12:0/0:0); NAD; NADH; PA(i-12:0/18:2(9Z,11Z)); PG(i-12:0/18:2(9Z,11Z)); PGP(i-12:0/18:2(9Z,11Z)); Phosphate; Pyrophosphate; Water

## References
PMID 16678169, PMID 21173190, PMID 22409430, PMID 18238778, PMID 16460752, PMID 24549054, PMID 7772607, PMID 14702039, PMID 17974005